De Novo Triacylglycerol Biosynthesis TG(16:1(9Z)/18:1(9Z)/18:2(9Z,12Z)) (SMP0085885, PW086904)

Organism: Caenorhabditis elegans
Category: Metabolic

Summary:
A triglyceride (TG, triacylglycerol, TAG, or triacylglyceride) is an ester derived from glycerol and three fatty acids. Triglycerides are the main constituents of body fat in humans and other animals, as well as vegetable fat (Wikipedia). De novo biosynthesis of triglycerides is also known as the phosphatidic acid pathway. All membrane-localized enzymes are coloured dark green in the image. First, dihydroxyacetone phosphate (or glycerone phosphate) from glycolysis is used by the cytoplasmic enzyme glycerol-3-phosphate dehydrogenase [NAD(+)] to synthesize sn-glycerol 3-phosphate. Second, the mitochondrial outer membrane enzyme glycerol-3-phosphate acyltransferase esterifies an acyl-group to the sn-1 position of sn-glycerol 3-phosphate to form 1-acyl-sn-glycerol 3-phosphate (lysophosphatidic acid or LPA). The next three steps are localized to the endoplasmic reticulum membrane. The enzyme 1-acyl-sn-glycerol-3-phosphate acyltransferase converts LPA into phosphatidic acid (1,2-diacyl-sn-glycerol 3-phosphate) by esterifying an acyl-group to the sn-2 position of the glycerol backbone. Next, phosphatidate phosphatase catalyzes the conversion of phosphatidic acid into diacylglycerol. Last, the enzyme diacylglycerol O-acyltransferase synthesizes triacylglycerol from diacylglycerol and a fatty acyl-CoA.

Reactions:
1. NADH + Dihydroxyacetone phosphate + Hydrogen Ion => NAD + Glycerol 3-phosphate; catalysed by Glycerol-3-phosphate dehydrogenase [NAD(+)], cytoplasmic (gpdh-2)
2. Palmitoleyl-CoA + Glycerol 3-phosphate => Coenzyme A + LPA(16:1(9Z)/0:0); catalysed by Probable glycerol-3-phosphate acyltransferase, mitochondrial (acl-6)
3. Transport: LPA(16:1(9Z)/0:0) [Mitochondrial Outer Membrane] => LPA(16:1(9Z)/0:0) [Endoplasmic Reticulum Membrane]
4. LPA(16:1(9Z)/0:0) + Oleoyl-CoA => Coenzyme A + PA(16:1(9Z)/18:1(9Z)); catalysed by Putative 1-acyl-sn-glycerol-3-phosphate acyltransferase acl-1 (acl-1)
5. PA(16:1(9Z)/18:1(9Z)) + Water => DG(16:1(9Z)/18:1(9Z)/0:0) + Phosphate; catalysed by LiPIN (Mammalian lipodystrophy associated) homolog (lpin-1)
6. Linoleoyl-CoA + DG(16:1(9Z)/18:1(9Z)/0:0) => Coenzyme A + TG(16:1(9Z)/18:1(9Z)/18:2(9Z,12Z))[iso6]; catalysed by O-acyltransferase (mboa-2)

Linked pathways:
Glycolysis via Dihydroxyacetone phosphate

Proteins:
Probable glycerol-3-phosphate dehydrogenase 2 (gpdh-2, P34517); O-acyltransferase (mboa-2, Q9NCE1); LiPIN (Mammalian lipodystrophy associated) homolog (lpin-1, Q9XXT5); Putative 1-acyl-sn-glycerol-3-phosphate acyltransferase acl-1 (acl-1, Q93841); Probable glycerol-3-phosphate acyltransferase, mitochondrial (acl-6, Q22949)

Metabolites:
Coenzyme A; DG(16:1(9Z)/18:1(9Z)/0:0); Dihydroxyacetone phosphate; Glycerol 3-phosphate; Hydrogen Ion; LPA(16:1(9Z)/0:0); Linoleoyl-CoA; NAD; NADH; Oleoyl-CoA; PA(16:1(9Z)/18:1(9Z)); Palmitoleyl-CoA; Phosphate; TG(16:1(9Z)/18:1(9Z)/18:2(9Z,12Z))[iso6]; Water